BETA-ALANINE METABOLISM in an organism or community that the file does not name
Subsystem of reduced_model_S13 (LewisLabUCSD/iCHO3K), a genome-scale metabolic model of an organism or community that the file does not name. It holds 10 reactions and 25 genes.

1. Aminobutyraldehyde dehydrogenase (mitochondrial), EC 1.2.1.-, 1.2.1.19, 1.2.1.3
   h2o + NAD+ + 4-aminobutanal => 2 H+ + NADH + 4-aminobutanoate  (mitochondrion)
   Genes: Aldh2

2. aspartate 1-decarboxylase, EC 4.1.1.11, 4.1.1.15
   l-aspartate(1-) + H+ => co2 + beta-alanine  (cytosol)
   Genes: Gad1 or Gad2

3. carnosine synthase
   atp c10h12n5o13p3 + beta-alanine + l-histidine => H+ + phosphate + adp c10h12n5o10p2 + l-carnosine  (cytosol)
   Genes: Carns1

4. Nalpha-(beta-alanyl)-L-histidine hydrolase IR
   h2o + l-carnosine => beta-alanine + l-histidine  (cytosol)
   Genes: Cndp1 or Cndp2

5. Propenoyl-CoA hydrolase (m), EC 4.2.1.116, 4.2.1.17
   h2o + acryloyl-coa(4-) => 3-hydroxypropionyl-coa  (mitochondrion)
   Genes: Echs1 or (Hadha and Hadhb) or Auh or Ehhadh

6. 3-hydroxyisobutyryl-Coenzyme A hydrolase (mitochondrial), EC 3.1.2.4
   h2o + 3-hydroxypropionyl-coa => CoA + H+ + 3-hydroxypropanoate  (mitochondrion)
   Genes: Hibch

7. Spermidine:(acceptor) oxidoreductase
   h2o + o2 + spermidine => hydrogen peroxide + 4-aminobutanal + 1 3 diaminopropane c3h12n2  (cytosol)
   Genes: Smox

8. 1,3-Diaminopropane:oxygen oxidoreductase (deaminating)
   h2o + o2 + 1 3 diaminopropane c3h12n2 => ammonium + hydrogen peroxide + beta-aminopropion aldehyde  (cytosol)
   Genes: Aoc3 or LOC100771382 or Aoc2 or LOC100763954

9. beta-Aminopropion aldehyde:NAD+ oxidoreductase
   h2o + NAD+ + beta-aminopropion aldehyde => 2 H+ + NADH + beta-alanine  (cytosol)
   Genes: LOC100757658 or Aldh7a1 or Aldh9a1 or Aldh1b1 or Aldh1a2 or LOC100761706

10. Aminobutyraldehyde dehydrogenase, EC 1.2.1.-, 1.2.1.19, 1.2.1.3
   h2o + NAD+ + 4-aminobutanal => 2 H+ + NADH + 4-aminobutanoate  (cytosol)
   Genes: Aldh9a1 or LOC100761706 or LOC100768367 or LOC100768654